Butanoate metabolism in Clostridium butyricum DSM 10702
Subsystem of AGORA2 Clostridium butyricum DSM 10702, a genome-scale metabolic model of Clostridium butyricum DSM 10702, version 2.01. It holds 12 reactions and 9 genes.

1. 4-Hydroxybutanoate:NAD+ oxidoreductase, EC 1.1.1.61
   4-Hydroxybutanoate + Nicotinamide adenine dinucleotide <-> proton + Nicotinamide adenine dinucleotide - reduced + Succinic semialdehyde  (cytosol)
   Genes: g.31994.CDS.1413
   MetaNetX MNXR5495

2. Acetyl-CoA:acetoacetyl-CoA transferase, reversible, EC 2.8.3.8
   Acetoacetyl-CoA + Acetate <-> Acetoacetate + Acetyl-CoA  (cytosol)
   Genes: unknown gene and (g.31994.CDS.264 or g.31994.CDS.2646)
   MetaNetX MNXR340

3. Acetyl-CoA:butyrate-CoA transferase, reversible, EC 2.8.3.8
   Acetate + Butanoyl-CoA <-> Acetyl-CoA + Butyrate  (cytosol)
   Genes: unknown gene and (g.31994.CDS.264 or g.31994.CDS.2646)
   MetaNetX MNXR980

4. Butyrate kinase, reversible, EC 2.7.2.7
   ATP + Butyrate <-> ADP + Butanoyl phosphate  (cytosol)
   Genes: g.31994.CDS.511
   MetaNetX MNXR6040

5. Phosphate butyryltransferase (EC 2.3.1.19)
   Butanoyl-CoA + hydrogenphosphate <-> Butanoyl phosphate + Coenzyme A  (cytosol)
   Genes: g.31994.CDS.251
   MetaNetX MNXR5821

6. acyl-CoA dehydrogenase (butanoyl-CoA)
   crotonoyl-CoA(4-) + proton + Nicotinamide adenine dinucleotide - reduced -> Butanoyl-CoA + Nicotinamide adenine dinucleotide  (cytosol)
   Genes: g.31994.CDS.1324 or g.31994.CDS.3592

7. Conversion of crotonoyl-CoA to butyryl-CoA by Bcd-Etf complex
   crotonoyl-CoA(4-) + Oxidized ferredoxin + 2 proton + 2 Nicotinamide adenine dinucleotide - reduced <-> Butanoyl-CoA + Reduced ferredoxin + 2 Nicotinamide adenine dinucleotide  (cytosol)

8. Ferredoxin:NAD oxidoreductase, generating a proton motive force, EC 1.18.1.3
   Reduced ferredoxin [cytosol] + Nicotinamide adenine dinucleotide [cytosol] <-> Oxidized ferredoxin [cytosol] + proton [extracellular space] + Nicotinamide adenine dinucleotide - reduced [cytosol]

9. R R butanediol dehydrogenase, EC 1.1.1.4
   R R 2 3 Butanediol + Nicotinamide adenine dinucleotide <-> (R)-Acetoin + proton + Nicotinamide adenine dinucleotide - reduced  (cytosol)
   Genes: g.31994.CDS.2917
   MetaNetX MNXR79587

10. acetoacetyl-CoA reductase reversible
   Acetoacetyl-CoA + proton + Nicotinamide adenine dinucleotide phosphate - reduced -> (S)-3-hydroxybutanoyl-CoA(4-) + Nicotinamide adenine dinucleotide phosphate  (cytosol)
   Genes: g.31994.CDS.3257

11. (S)-3-Hydroxybutanoyl-coa[c] 3-epimerase, EC 5.1.2.3
   (S)-3-hydroxybutanoyl-CoA(4-) <-> (R)-3-hydroxybutanoyl-CoA(4-)  (cytosol)
   MetaNetX MNXR6494

12. (S,S)-Butane-2,3-diol:NAD+ oxidoreductase, EC 1.1.1.76
   (S,S)-2,3-Butanediol + Nicotinamide adenine dinucleotide <-> (S)-Acetoin + proton + Nicotinamide adenine dinucleotide - reduced  (cytosol)
   Genes: g.31994.CDS.2917
   MetaNetX MNXR7182

Genes: g.31994.CDS.1413, g.31994.CDS.264, g.31994.CDS.2646, g.31994.CDS.1324, g.31994.CDS.3592, g.31994.CDS.2917, g.31994.CDS.511, g.31994.CDS.251, g.31994.CDS.3257